A KEGG organism pathway
Organism: Roseovarius faecimaris (Prokaryotes > Bacteria > Alphaproteobacteria > Roseovarius) (part 1 of 8)
Projected from a reference pathway through KEGG orthologs, so not all of it need apply to this organism.

Reaction sequence 1:
1) Acetyl-[acyl-carrier protein] + Malonyl-[acyl-carrier protein] <=> Acetoacetyl-[acp]. Acetyl-[acyl-carrier protein] + Malonyl-[acyl-carrier protein] <=> Acetoacetyl-[acp] + CO2 + Acyl-carrier protein (R04355, EC 2.3.1.179, 2.3.1.41). Catalysed by 3-oxoacyl-[acyl-carrier-protein] synthase I: EI983_11600; 3-oxoacyl-[acyl-carrier-protein] synthase II: fabF (EI983_10115).
2) Acetoacetyl-[acp] <=> (3R)-3-Hydroxybutanoyl-[acyl-carrier protein]. (3R)-3-Hydroxybutanoyl-[acyl-carrier protein] + NADP+ <=> Acetoacetyl-[acp] + NADPH + H+ (R04533, EC 1.1.1.100). Catalysed by 3-oxoacyl-[acyl-carrier protein] reductase: EI983_00880, EI983_06940, EI983_06970, fabG (EI983_10140), fabG (EI983_13855).
3) (3R)-3-Hydroxybutanoyl-[acyl-carrier protein] <=> But-2-enoyl-[acyl-carrier protein]. (3R)-3-Hydroxybutanoyl-[acyl-carrier protein] <=> But-2-enoyl-[acyl-carrier protein] + H2O (R04428, EC 4.2.1.59). Catalysed by 3-hydroxyacyl-[acyl-carrier protein] dehydratase / trans-2-decenoyl-[acyl-carrier protein] isomerase: EI983_11610; 3-hydroxyacyl-[acyl-carrier-protein] dehydratase: fabZ (EI983_09920).
4) But-2-enoyl-[acyl-carrier protein] <=> Butyryl-[acp]. Butyryl-[acp] + NAD+ <=> But-2-enoyl-[acyl-carrier protein] + NADH + H+ (R04429, EC 1.3.1.9). Catalysed by enoyl-[acyl-carrier protein] reductase I: fabI (EI983_07385), EI983_11595. Alternatively: Butyryl-[acp] + NADP+ <=> But-2-enoyl-[acyl-carrier protein] + NADPH + H+ (R04430, EC 1.3.1.10). Catalysed by enoyl-[acyl-carrier protein] reductase I: fabI, EI983_11595.
5) Butyryl-[acp] + Malonyl-[acyl-carrier protein] <=> 3-Oxohexanoyl-[acp]. Butyryl-[acp] + Malonyl-[acyl-carrier protein] <=> 3-Oxohexanoyl-[acp] + CO2 + Acyl-carrier protein (R04952, EC 2.3.1.179, 2.3.1.41). Catalysed by 3-oxoacyl-[acyl-carrier-protein] synthase I: EI983_11600; 3-oxoacyl-[acyl-carrier-protein] synthase II: fabF.
6) 3-Oxohexanoyl-[acp] <=> (3R)-3-Hydroxyhexanoyl-[acyl-carrier protein]. (3R)-3-Hydroxyhexanoyl-[acyl-carrier protein] + NADP+ <=> 3-Oxohexanoyl-[acp] + NADPH + H+ (R04953, EC 1.1.1.100). Catalysed by 3-oxoacyl-[acyl-carrier protein] reductase: EI983_00880, EI983_06940, EI983_06970, fabG.
7) (3R)-3-Hydroxyhexanoyl-[acyl-carrier protein] <=> trans-Hex-2-enoyl-[acp]. (3R)-3-Hydroxyhexanoyl-[acyl-carrier protein] <=> trans-Hex-2-enoyl-[acp] + H2O (R04954, EC 4.2.1.59). Catalysed by 3-hydroxyacyl-[acyl-carrier protein] dehydratase / trans-2-decenoyl-[acyl-carrier protein] isomerase: EI983_11610; 3-hydroxyacyl-[acyl-carrier-protein] dehydratase: fabZ.
8) trans-Hex-2-enoyl-[acp] <=> Hexanoyl-[acp]. Hexanoyl-[acp] + NAD+ <=> trans-Hex-2-enoyl-[acp] + NADH + H+ (R04955, EC 1.3.1.9). Catalysed by enoyl-[acyl-carrier protein] reductase I: fabI, EI983_11595. Alternatively: Hexanoyl-[acp] + NADP+ <=> trans-Hex-2-enoyl-[acp] + NADPH + H+ (R04956, EC 1.3.1.10). Catalysed by enoyl-[acyl-carrier protein] reductase I: fabI, EI983_11595.
9) Hexanoyl-[acp] + Malonyl-[acyl-carrier protein] <=> 3-Oxooctanoyl-[acp]. Hexanoyl-[acp] + Malonyl-[acyl-carrier protein] <=> 3-Oxooctanoyl-[acp] + CO2 + Acyl-carrier protein (R04957, EC 2.3.1.179, 2.3.1.41). Catalysed by 3-oxoacyl-[acyl-carrier-protein] synthase I: EI983_11600; 3-oxoacyl-[acyl-carrier-protein] synthase II: fabF.
10) 3-Oxooctanoyl-[acp] <=> (3R)-3-Hydroxyoctanoyl-[acyl-carrier protein]. (3R)-3-Hydroxyoctanoyl-[acyl-carrier protein] + NADP+ <=> 3-Oxooctanoyl-[acp] + NADPH + H+ (R04536, EC 1.1.1.100). Catalysed by 3-oxoacyl-[acyl-carrier protein] reductase: EI983_00880, EI983_06940, EI983_06970, fabG.
11) (3R)-3-Hydroxyoctanoyl-[acyl-carrier protein] <=> trans-Oct-2-enoyl-[acp]. (3R)-3-Hydroxyoctanoyl-[acyl-carrier protein] <=> trans-Oct-2-enoyl-[acp] + H2O (R04537, EC 4.2.1.59). Catalysed by 3-hydroxyacyl-[acyl-carrier protein] dehydratase / trans-2-decenoyl-[acyl-carrier protein] isomerase: EI983_11610; 3-hydroxyacyl-[acyl-carrier-protein] dehydratase: fabZ.
12) trans-Oct-2-enoyl-[acp] <=> Octanoyl-[acp]. Octanoyl-[acp] + NAD+ <=> trans-Oct-2-enoyl-[acp] + NADH + H+ (R04958, EC 1.3.1.9). Catalysed by enoyl-[acyl-carrier protein] reductase I: fabI, EI983_11595. Alternatively: Octanoyl-[acp] + NADP+ <=> trans-Oct-2-enoyl-[acp] + NADPH + H+ (R04959, EC 1.3.1.10). Catalysed by enoyl-[acyl-carrier protein] reductase I: fabI, EI983_11595.
13) Octanoyl-[acp] + Malonyl-[acyl-carrier protein] <=> 3-Oxodecanoyl-[acp]. Octanoyl-[acp] + Malonyl-[acyl-carrier protein] <=> 3-Oxodecanoyl-[acp] + CO2 + Acyl-carrier protein (R04960, EC 2.3.1.179, 2.3.1.41). Catalysed by 3-oxoacyl-[acyl-carrier-protein] synthase I: EI983_11600; 3-oxoacyl-[acyl-carrier-protein] synthase II: fabF.
14) 3-Oxodecanoyl-[acp] <=> (3R)-3-Hydroxydecanoyl-[acyl-carrier protein]. (3R)-3-Hydroxydecanoyl-[acyl-carrier protein] + NADP+ <=> 3-Oxodecanoyl-[acp] + NADPH (R04534, EC 1.1.1.100). Catalysed by 3-oxoacyl-[acyl-carrier protein] reductase: EI983_00880, EI983_06940, EI983_06970, fabG.
15) (3R)-3-Hydroxydecanoyl-[acyl-carrier protein] <=> trans-Dec-2-enoyl-[acp]. (3R)-3-Hydroxydecanoyl-[acyl-carrier protein] <=> trans-Dec-2-enoyl-[acp] + H2O (R04535, EC 4.2.1.59). Catalysed by 3-hydroxyacyl-[acyl-carrier protein] dehydratase / trans-2-decenoyl-[acyl-carrier protein] isomerase: EI983_11610; 3-hydroxyacyl-[acyl-carrier-protein] dehydratase: fabZ.
16) trans-Dec-2-enoyl-[acp] <=> Decanoyl-[acp]. Decanoyl-[acp] + NAD+ <=> trans-Dec-2-enoyl-[acp] + NADH + H+ (R04961, EC 1.3.1.9). Catalysed by enoyl-[acyl-carrier protein] reductase I: fabI, EI983_11595. Alternatively: Decanoyl-[acp] + NADP+ <=> trans-Dec-2-enoyl-[acp] + NADPH + H+ (R04962, EC 1.3.1.10). Catalysed by enoyl-[acyl-carrier protein] reductase I: fabI, EI983_11595.
17) Decanoyl-[acp] + Malonyl-[acyl-carrier protein] <=> 3-Oxododecanoyl-[acp]. Decanoyl-[acp] + Malonyl-[acyl-carrier protein] <=> 3-Oxododecanoyl-[acp] + CO2 + Acyl-carrier protein (R04963, EC 2.3.1.179, 2.3.1.41). Catalysed by 3-oxoacyl-[acyl-carrier-protein] synthase I: EI983_11600; 3-oxoacyl-[acyl-carrier-protein] synthase II: fabF.
18) 3-Oxododecanoyl-[acp] <=> (3R)-3-Hydroxydodecanoyl-[acyl-carrier protein]. (3R)-3-Hydroxydodecanoyl-[acyl-carrier protein] + NADP+ <=> 3-Oxododecanoyl-[acp] + NADPH + H+ (R04964, EC 1.1.1.100). Catalysed by 3-oxoacyl-[acyl-carrier protein] reductase: EI983_00880, EI983_06940, EI983_06970, fabG.
19) (3R)-3-Hydroxydodecanoyl-[acyl-carrier protein] <=> trans-Dodec-2-enoyl-[acp]. (3R)-3-Hydroxydodecanoyl-[acyl-carrier protein] <=> trans-Dodec-2-enoyl-[acp] + H2O (R04965, EC 4.2.1.59). Catalysed by 3-hydroxyacyl-[acyl-carrier protein] dehydratase / trans-2-decenoyl-[acyl-carrier protein] isomerase: EI983_11610; 3-hydroxyacyl-[acyl-carrier-protein] dehydratase: fabZ.
20) trans-Dodec-2-enoyl-[acp] <=> Dodecanoyl-[acyl-carrier protein]. Dodecanoyl-[acyl-carrier protein] + NAD+ <=> trans-Dodec-2-enoyl-[acp] + NADH + H+ (R04724, EC 1.3.1.9). Catalysed by enoyl-[acyl-carrier protein] reductase I: fabI, EI983_11595. Alternatively: Dodecanoyl-[acyl-carrier protein] + NADP+ <=> trans-Dodec-2-enoyl-[acp] + NADPH + H+ (R04725, EC 1.3.1.10). Catalysed by enoyl-[acyl-carrier protein] reductase I: fabI, EI983_11595.
21) Dodecanoyl-[acyl-carrier protein] + Malonyl-[acyl-carrier protein] <=> 3-Oxotetradecanoyl-[acp]. Dodecanoyl-[acyl-carrier protein] + Malonyl-[acyl-carrier protein] <=> 3-Oxotetradecanoyl-[acp] + CO2 + Acyl-carrier protein (R04726, EC 2.3.1.179, 2.3.1.41). Catalysed by 3-oxoacyl-[acyl-carrier-protein] synthase I: EI983_11600; 3-oxoacyl-[acyl-carrier-protein] synthase II: fabF.
22) 3-Oxotetradecanoyl-[acp] <=> (3R)-3-Hydroxytetradecanoyl-[acyl-carrier protein]. (3R)-3-Hydroxytetradecanoyl-[acyl-carrier protein] + NADP+ <=> 3-Oxotetradecanoyl-[acp] + NADPH + H+ (R04566, EC 1.1.1.100). Catalysed by 3-oxoacyl-[acyl-carrier protein] reductase: EI983_00880, EI983_06940, EI983_06970, fabG.
23) (3R)-3-Hydroxytetradecanoyl-[acyl-carrier protein] <=> trans-Tetradec-2-enoyl-[acp]. (3R)-3-Hydroxytetradecanoyl-[acyl-carrier protein] <=> trans-Tetradec-2-enoyl-[acp] + H2O (R04568, EC 4.2.1.59). Catalysed by 3-hydroxyacyl-[acyl-carrier protein] dehydratase / trans-2-decenoyl-[acyl-carrier protein] isomerase: EI983_11610; 3-hydroxyacyl-[acyl-carrier-protein] dehydratase: fabZ.
24) trans-Tetradec-2-enoyl-[acp] <=> Tetradecanoyl-[acp]. Tetradecanoyl-[acp] + NAD+ <=> trans-Tetradec-2-enoyl-[acp] + NADH + H+ (R04966, EC 1.3.1.9). Catalysed by enoyl-[acyl-carrier protein] reductase I: fabI, EI983_11595. Alternatively: Tetradecanoyl-[acp] + NADP+ <=> trans-Tetradec-2-enoyl-[acp] + NADPH + H+ (R04967, EC 1.3.1.10). Catalysed by enoyl-[acyl-carrier protein] reductase I: fabI, EI983_11595.
25) Tetradecanoyl-[acp] + Malonyl-[acyl-carrier protein] <=> 3-Oxohexadecanoyl-[acp]. Tetradecanoyl-[acp] + Malonyl-[acyl-carrier protein] <=> 3-Oxohexadecanoyl-[acp] + CO2 + Acyl-carrier protein (R04968, EC 2.3.1.179, 2.3.1.41). Catalysed by 3-oxoacyl-[acyl-carrier-protein] synthase I: EI983_11600; 3-oxoacyl-[acyl-carrier-protein] synthase II: fabF.
26) 3-Oxohexadecanoyl-[acp] <=> (3R)-3-Hydroxypalmitoyl-[acyl-carrier protein]. (3R)-3-Hydroxypalmitoyl-[acyl-carrier protein] + NADP+ <=> 3-Oxohexadecanoyl-[acp] + NADPH + H+ (R04543, EC 1.1.1.100). Catalysed by 3-oxoacyl-[acyl-carrier protein] reductase: EI983_00880, EI983_06940, EI983_06970, fabG.
27) (3R)-3-Hydroxypalmitoyl-[acyl-carrier protein] <=> trans-Hexadec-2-enoyl-[acp]. (3R)-3-Hydroxypalmitoyl-[acyl-carrier protein] <=> trans-Hexadec-2-enoyl-[acp] + H2O (R04544, EC 4.2.1.59). Catalysed by 3-hydroxyacyl-[acyl-carrier protein] dehydratase / trans-2-decenoyl-[acyl-carrier protein] isomerase: EI983_11610; 3-hydroxyacyl-[acyl-carrier-protein] dehydratase: fabZ.
28) trans-Hexadec-2-enoyl-[acp] <=> Hexadecanoyl-[acp]. Hexadecanoyl-[acp] + NAD+ <=> trans-Hexadec-2-enoyl-[acp] + NADH + H+ (R04969, EC 1.3.1.9). Catalysed by enoyl-[acyl-carrier protein] reductase I: fabI, EI983_11595. Alternatively: Hexadecanoyl-[acp] + NADP+ <=> trans-Hexadec-2-enoyl-[acp] + NADPH + H+ (R04970, EC 1.3.1.10). Catalysed by enoyl-[acyl-carrier protein] reductase I: fabI, EI983_11595.

Reaction sequence 2:
1) Acetyl-CoA <=> Acetoacetyl-CoA. 2 Acetyl-CoA <=> CoA + Acetoacetyl-CoA (R00238, EC 2.3.1.9). Catalysed by acetyl-CoA C-acetyltransferase: EI983_06285, EI983_15200, EI983_17430, EI983_17790.
2) Acetoacetyl-CoA <=> (R)-3-Hydroxybutanoyl-CoA. (R)-3-Hydroxybutanoyl-CoA + NADP+ <=> Acetoacetyl-CoA + NADPH + H+ (R01977, EC 1.1.1.36). Catalysed by acetoacetyl-CoA reductase: phbB (EI983_17440).
3) (R)-3-Hydroxybutanoyl-CoA <=> Crotonoyl-CoA. (R)-3-Hydroxybutanoyl-CoA <=> Crotonoyl-CoA + H2O (R03027, EC 4.2.1.55). Catalysed by 3-hydroxybutyryl-CoA dehydratase: EI983_03520.
4) Crotonoyl-CoA <=> (2S)-Ethylmalonyl-CoA. (2S)-Ethylmalonyl-CoA + NADP+ <=> Crotonoyl-CoA + CO2 + NADPH + H+ (R09291, EC 1.3.1.85). Catalysed by crotonyl-CoA carboxylase/reductase: ccrA (EI983_03055).
5) (2S)-Ethylmalonyl-CoA <=> (2R)-Ethylmalonyl-CoA (R09979, EC 5.1.99.1). Catalysed by methylmalonyl-CoA/ethylmalonyl-CoA epimerase: mce (EI983_05040).
6) (2R)-Ethylmalonyl-CoA <=> (2S)-Methylsuccinyl-CoA (R09292, EC 5.4.99.63). Catalysed by ethylmalonyl-CoA mutase: EI983_03065.
7) (2S)-Methylsuccinyl-CoA <=> 2-Methylfumaryl-CoA. (2S)-Methylsuccinyl-CoA + Electron-transferring flavoprotein <=> 2-Methylfumaryl-CoA + Reduced electron-transferring flavoprotein (R09293, EC 1.3.8.12). Catalysed by (2S)-methylsuccinyl-CoA dehydrogenase: EI983_14390.
8) 2-Methylfumaryl-CoA <=> L-erythro-3-Methylmalyl-CoA. L-erythro-3-Methylmalyl-CoA <=> 2-Methylfumaryl-CoA + H2O (R05076, EC 4.2.1.148). Catalysed by 2-methylfumaryl-CoA hydratase: EI983_02915.
9) L-erythro-3-Methylmalyl-CoA <=> Propanoyl-CoA + Glyoxylate. Propanoyl-CoA + Glyoxylate <=> L-erythro-3-Methylmalyl-CoA (R00934, EC 4.1.3.24). Catalysed by malyl-CoA/(S)-citramalyl-CoA lyase: EI983_00710, EI983_08270.
10) Glyoxylate <=> L-Malyl-CoA. L-Malyl-CoA <=> Acetyl-CoA + Glyoxylate (R00473, EC 4.1.3.24). Catalysed by malyl-CoA/(S)-citramalyl-CoA lyase: EI983_00710, EI983_08270.
11) L-Malyl-CoA <=> (S)-Malate. L-Malyl-CoA + H2O <=> (S)-Malate + CoA (R10612, EC 3.1.2.30). Catalysed by (3S)-malyl-CoA thioesterase: EI983_02900.
12) From the product of step 9: Propanoyl-CoA <=> (S)-Methylmalonyl-CoA. ATP + Propanoyl-CoA + HCO3- <=> ADP + Orthophosphate + (S)-Methylmalonyl-CoA (R01859, EC 6.4.1.3). Catalysed by propionyl-CoA carboxylase alpha subunit: EI983_05675; propionyl-CoA carboxylase beta subunit: EI983_05650.
13) (S)-Methylmalonyl-CoA <=> (R)-Methylmalonyl-CoA. (R)-Methylmalonyl-CoA <=> (S)-Methylmalonyl-CoA (R02765, EC 5.1.99.1). Catalysed by methylmalonyl-CoA/ethylmalonyl-CoA epimerase: mce.
14) (R)-Methylmalonyl-CoA <=> Succinyl-CoA (R00833, EC 5.4.99.2). Catalysed by methylmalonyl-CoA mutase: EI983_05700.

Reaction sequence 3:
1) beta-D-Glucose 6-phosphate <=> D-Glucono-1,5-lactone 6-phosphate. beta-D-Glucose 6-phosphate + NADP+ <=> D-Glucono-1,5-lactone 6-phosphate + NADPH + H+ (R02736, EC 1.1.1.363, 1.1.1.49). Catalysed by glucose-6-phosphate 1-dehydrogenase: zwf (EI983_07980). Alternatively: beta-D-Glucose 6-phosphate + NAD+ <=> D-Glucono-1,5-lactone 6-phosphate + NADH + H+ (R10907, EC 1.1.1.363). Catalysed by glucose-6-phosphate 1-dehydrogenase: zwf.
2) D-Glucono-1,5-lactone 6-phosphate <=> 6-Phospho-D-gluconate. D-Glucono-1,5-lactone 6-phosphate + H2O <=> 6-Phospho-D-gluconate (R02035, EC 3.1.1.31). Catalysed by 6-phosphogluconolactonase: pgl (EI983_07985).
3) 6-Phospho-D-gluconate <=> D-Ribulose 5-phosphate. 6-Phospho-D-gluconate + NADP+ <=> D-Ribulose 5-phosphate + CO2 + NADPH + H+ (R01528, EC 1.1.1.44). Catalysed by 6-phosphogluconate dehydrogenase: gndA (EI983_01320). Alternatively: 6-Phospho-D-gluconate + NAD+ <=> D-Ribulose 5-phosphate + CO2 + NADH + H+ (R10221, EC 1.1.1.343). Catalysed by 6-phosphogluconate dehydrogenase: gndA.
4) D-Ribulose 5-phosphate <=> D-Xylulose 5-phosphate (R01529, EC 5.1.3.1). Catalysed by ribulose-phosphate 3-epimerase: EI983_17370.
5) From the product of step 3: D-Ribulose 5-phosphate <=> D-Ribose 5-phosphate. D-Ribose 5-phosphate <=> D-Ribulose 5-phosphate (R01056, EC 5.3.1.6). Catalysed by ribose 5-phosphate isomerase A: rpiA (EI983_16455).
6) D-Ribose 5-phosphate + D-Xylulose 5-phosphate <=> Sedoheptulose 7-phosphate + D-Glyceraldehyde 3-phosphate. Sedoheptulose 7-phosphate + D-Glyceraldehyde 3-phosphate <=> D-Ribose 5-phosphate + D-Xylulose 5-phosphate (R01641, EC 2.2.1.1). Catalysed by transketolase: tkt (EI983_10555).
7) Sedoheptulose 7-phosphate + D-Glyceraldehyde 3-phosphate <=> D-Erythrose 4-phosphate + D-Fructose 6-phosphate (R08575, EC 2.2.1.2). Catalysed by transaldolase: fsa (EI983_13840).
8) D-Erythrose 4-phosphate + D-Xylulose 5-phosphate <=> D-Fructose 6-phosphate + D-Glyceraldehyde 3-phosphate. D-Fructose 6-phosphate + D-Glyceraldehyde 3-phosphate <=> D-Erythrose 4-phosphate + D-Xylulose 5-phosphate (R01067, EC 2.2.1.1). Catalysed by transketolase: tkt.
9) D-Fructose 6-phosphate <=> alpha-D-Glucose 6-phosphate. alpha-D-Glucose 6-phosphate <=> D-Fructose 6-phosphate (R13199, EC 5.3.1.9). Catalysed by glucose-6-phosphate isomerase: EI983_07990.
10) alpha-D-Glucose 6-phosphate <=> beta-D-Glucose 6-phosphate (R02739, EC 5.3.1.9). Catalysed by glucose-6-phosphate isomerase: EI983_07990.

Reaction sequence 4:
1) Acetyl-CoA + Oxaloacetate <=> Citrate. Citrate + CoA <=> Acetyl-CoA + H2O + Oxaloacetate (R00351, EC 2.3.3.1). Catalysed by citrate synthase: gltA (EI983_07290).
2) Citrate <=> Isocitrate. Citrate <=> cis-Aconitate + H2O (R01325, EC 4.2.1.3). Catalysed by aconitate hydratase: acnA (EI983_10925). Then: Isocitrate <=> cis-Aconitate + H2O (R01900, EC 4.2.1.3). Catalysed by aconitate hydratase: acnA. Alternatively: Citrate <=> Isocitrate (R01324, EC 4.2.1.3). Catalysed by aconitate hydratase: acnA.
3) Isocitrate <=> 2-Oxoglutarate. Isocitrate + NADP+ <=> Oxalosuccinate + NADPH + H+ (R01899, EC 1.1.1.42). Catalysed by isocitrate dehydrogenase: EI983_09105. Then: Oxalosuccinate <=> 2-Oxoglutarate + CO2 (R00268, EC 1.1.1.42). Catalysed by isocitrate dehydrogenase: EI983_09105. Alternatively: Isocitrate + NADP+ <=> 2-Oxoglutarate + CO2 + NADPH + H+ (R00267, EC 1.1.1.42). Catalysed by isocitrate dehydrogenase: EI983_09105.
4) 2-Oxoglutarate + Enzyme N6-(lipoyl)lysine => [Dihydrolipoyllysine-residue succinyltransferase] S-succinyldihydrolipoyllysine. 2-Oxoglutarate + Thiamin diphosphate <=> 3-Carboxy-1-hydroxypropyl-ThPP + CO2 (R00621, EC 1.2.4.2). Catalysed by 2-oxoglutarate dehydrogenase E1 component: EI983_02870. Then: 3-Carboxy-1-hydroxypropyl-ThPP + Enzyme N6-(lipoyl)lysine <=> [Dihydrolipoyllysine-residue succinyltransferase] S-succinyldihydrolipoyllysine + Thiamin diphosphate (R03316, EC 1.2.4.2). Catalysed by 2-oxoglutarate dehydrogenase E1 component: EI983_02870. Alternatively: 2-Oxoglutarate + Enzyme N6-(lipoyl)lysine <=> [Dihydrolipoyllysine-residue succinyltransferase] S-succinyldihydrolipoyllysine + CO2 (R01700, EC 1.2.4.2). Catalysed by 2-oxoglutarate dehydrogenase E1 component: EI983_02870.
5) [Dihydrolipoyllysine-residue succinyltransferase] S-succinyldihydrolipoyllysine => Succinyl-CoA + Enzyme N6-(dihydrolipoyl)lysine. Succinyl-CoA + Enzyme N6-(dihydrolipoyl)lysine <=> CoA + [Dihydrolipoyllysine-residue succinyltransferase] S-succinyldihydrolipoyllysine (R02570, EC 2.3.1.61). Catalysed by 2-oxoglutarate dehydrogenase E2 component (dihydrolipoamide succinyltransferase): odhB (EI983_02865).
6) Enzyme N6-(dihydrolipoyl)lysine <=> Enzyme N6-(lipoyl)lysine. Enzyme N6-(dihydrolipoyl)lysine + NAD+ <=> Enzyme N6-(lipoyl)lysine + NADH + H+ (R07618, EC 1.8.1.4). Catalysed by dihydrolipoyl dehydrogenase: lpdA (EI983_02850), lpdA (EI983_10680).
7) Succinyl-CoA <=> Succinate. ATP + Succinate + CoA <=> ADP + Orthophosphate + Succinyl-CoA (R00405, EC 6.2.1.5). Catalysed by succinyl-CoA synthetase alpha subunit: sucD (EI983_02875); succinyl-CoA synthetase beta subunit: EI983_02880.
8) Succinate <=> Fumarate. Quinone + Succinate <=> Hydroquinone + Fumarate (R02164, EC 1.3.5.1). Catalysed by succinate dehydrogenase flavoprotein subunit: EI983_03165; succinate dehydrogenase iron-sulfur subunit: EI983_03185; succinate dehydrogenase cytochrome b subunit: sdhC (EI983_03155); succinate dehydrogenase membrane anchor subunit: sdhD (EI983_03160).
9) Fumarate <=> (S)-Malate. (S)-Malate <=> Fumarate + H2O (R01082, EC 4.2.1.2). Catalysed by fumarate hydratase, class I: EI983_08690; fumarate hydratase, class II: fumC (EI983_08530).
10) (S)-Malate <=> Oxaloacetate. (S)-Malate + NAD+ <=> Oxaloacetate + NADH + H+ (R00342, EC 1.1.1.37). Catalysed by malate dehydrogenase: mdh (EI983_02885).

Reaction sequence 5:
1) Pyruvate <=> (S)-2-Acetolactate. (S)-2-Acetolactate + CO2 <=> 2 Pyruvate (R00226, EC 2.2.1.6). Catalysed by acetolactate synthase I/II/III large subunit: EI983_04430, EI983_07865; acetolactate synthase I/III small subunit: ilvN (EI983_07850).
2) (S)-2-Acetolactate <=> 3-Hydroxy-3-methyl-2-oxobutanoic acid (R05071, EC 1.1.1.86). Catalysed by ketol-acid reductoisomerase: ilvC (EI983_05310).
3) 3-Hydroxy-3-methyl-2-oxobutanoic acid => (R)-2,3-Dihydroxy-3-methylbutanoate. (R)-2,3-Dihydroxy-3-methylbutanoate + NADP+ <=> 3-Hydroxy-3-methyl-2-oxobutanoic acid + NADPH + H+ (R04440, EC 1.1.1.86). Catalysed by ketol-acid reductoisomerase: ilvC.
* Alternative to steps 2-3: (S)-2-Acetolactate => (R)-2,3-Dihydroxy-3-methylbutanoate. (R)-2,3-Dihydroxy-3-methylbutanoate + NADP+ <=> (S)-2-Acetolactate + NADPH + H+ (R04439, EC 1.1.1.86). Catalysed by ketol-acid reductoisomerase: ilvC.
4) (R)-2,3-Dihydroxy-3-methylbutanoate <=> 3-Methyl-2-oxobutanoic acid. (R)-2,3-Dihydroxy-3-methylbutanoate <=> 3-Methyl-2-oxobutanoic acid + H2O (R04441, EC 4.2.1.9). Catalysed by dihydroxy-acid dehydratase: ilvD (EI983_15485).
5) 3-Methyl-2-oxobutanoic acid <=> L-Valine. L-Valine + 2-Oxoglutarate <=> 3-Methyl-2-oxobutanoic acid + L-Glutamate (R01214, EC 2.6.1.42). Catalysed by branched-chain amino acid aminotransferase: EI983_03145, EI983_06010, EI983_17885, EI983_18420.
6) New starting compound: 2-Oxobutanoate <=> (S)-2-Aceto-2-hydroxybutanoate. Pyruvate + 2-Oxobutanoate <=> (S)-2-Aceto-2-hydroxybutanoate + CO2 (R08648, EC 2.2.1.6). Catalysed by acetolactate synthase I/II/III large subunit: EI983_04430, EI983_07865; acetolactate synthase I/III small subunit: ilvN.
7) (S)-2-Aceto-2-hydroxybutanoate <=> (R)-3-Hydroxy-3-methyl-2-oxopentanoate (R05069, EC 1.1.1.86). Catalysed by ketol-acid reductoisomerase: ilvC.
8) (R)-3-Hydroxy-3-methyl-2-oxopentanoate => (R)-2,3-Dihydroxy-3-methylpentanoate. (R)-2,3-Dihydroxy-3-methylpentanoate + NADP+ <=> (R)-3-Hydroxy-3-methyl-2-oxopentanoate + NADPH + H+ (R05068, EC 1.1.1.86). Catalysed by ketol-acid reductoisomerase: ilvC.
9) (R)-2,3-Dihydroxy-3-methylpentanoate <=> (S)-3-Methyl-2-oxopentanoic acid. (R)-2,3-Dihydroxy-3-methylpentanoate <=> (S)-3-Methyl-2-oxopentanoic acid + H2O (R05070, EC 4.2.1.9). Catalysed by dihydroxy-acid dehydratase: ilvD.
10) (S)-3-Methyl-2-oxopentanoic acid <=> L-Isoleucine. L-Isoleucine + 2-Oxoglutarate <=> (S)-3-Methyl-2-oxopentanoic acid + L-Glutamate (R02199, EC 2.6.1.42). Catalysed by branched-chain amino acid aminotransferase: EI983_03145, EI983_06010, EI983_17885, EI983_18420.

Reaction sequence 6:
1) 5-Phospho-alpha-D-ribose 1-diphosphate + L-Glutamine <=> 5-Phosphoribosylamine. 5-Phosphoribosylamine + Diphosphate + L-Glutamate <=> L-Glutamine + 5-Phospho-alpha-D-ribose 1-diphosphate + H2O (R01072, EC 2.4.2.14). Catalysed by amidophosphoribosyltransferase: EI983_07050.
2) 5-Phosphoribosylamine <=> 5'-Phosphoribosylglycinamide. ATP + 5-Phosphoribosylamine + Glycine <=> ADP + Orthophosphate + 5'-Phosphoribosylglycinamide (R04144, EC 6.3.4.13). Catalysed by phosphoribosylamine---glycine ligase: purD (EI983_05110).
3) 5'-Phosphoribosylglycinamide <=> 5'-Phosphoribosyl-N-formylglycinamide. 10-Formyltetrahydrofolate + 5'-Phosphoribosylglycinamide <=> Tetrahydrofolate + 5'-Phosphoribosyl-N-formylglycinamide (R04325, EC 2.1.2.2). Catalysed by phosphoribosylglycinamide formyltransferase 1: EI983_08405.
4) 5'-Phosphoribosyl-N-formylglycinamide <=> 2-(Formamido)-N1-(5'-phosphoribosyl)acetamidine. ATP + 5'-Phosphoribosyl-N-formylglycinamide + L-Glutamine + H2O <=> ADP + Orthophosphate + 2-(Formamido)-N1-(5'-phosphoribosyl)acetamidine + L-Glutamate (R04463, EC 6.3.5.3). Catalysed by phosphoribosylformylglycinamidine synthase subunit PurS: purS (EI983_08460); phosphoribosylformylglycinamidine synthase subunit PurQ / glutaminase: purQ (EI983_08470); phosphoribosylformylglycinamidine synthase subunit PurL: purL (EI983_07215).
5) 2-(Formamido)-N1-(5'-phosphoribosyl)acetamidine <=> Aminoimidazole ribotide. ATP + 2-(Formamido)-N1-(5'-phosphoribosyl)acetamidine <=> ADP + Orthophosphate + Aminoimidazole ribotide (R04208, EC 6.3.3.1). Catalysed by phosphoribosylformylglycinamidine cyclo-ligase: EI983_08400.
6) Aminoimidazole ribotide <=> 5-Carboxyamino-1-(5-phospho-D-ribosyl)imidazole. ATP + Aminoimidazole ribotide + HCO3- <=> ADP + Orthophosphate + 5-Carboxyamino-1-(5-phospho-D-ribosyl)imidazole (R07404, EC 6.3.4.18). Catalysed by 5-(carboxyamino)imidazole ribonucleotide synthase: EI983_06220.
7) 5-Carboxyamino-1-(5-phospho-D-ribosyl)imidazole <=> 1-(5-Phospho-D-ribosyl)-5-amino-4-imidazolecarboxylate (R07405, EC 5.4.99.18). Catalysed by 5-(carboxyamino)imidazole ribonucleotide mutase: purE (EI983_06225).
8) 1-(5-Phospho-D-ribosyl)-5-amino-4-imidazolecarboxylate <=> 1-(5'-Phosphoribosyl)-5-amino-4-(N-succinocarboxamide)-imidazole. ATP + 1-(5-Phospho-D-ribosyl)-5-amino-4-imidazolecarboxylate + L-Aspartate <=> ADP + Orthophosphate + 1-(5'-Phosphoribosyl)-5-amino-4-(N-succinocarboxamide)-imidazole (R04591, EC 6.3.2.6). Catalysed by phosphoribosylaminoimidazole-succinocarboxamide synthase: EI983_08455.
9) 1-(5'-Phosphoribosyl)-5-amino-4-(N-succinocarboxamide)-imidazole <=> 1-(5'-Phosphoribosyl)-5-amino-4-imidazolecarboxamide. 1-(5'-Phosphoribosyl)-5-amino-4-(N-succinocarboxamide)-imidazole <=> Fumarate + 1-(5'-Phosphoribosyl)-5-amino-4-imidazolecarboxamide (R04559, EC 4.3.2.2). Catalysed by adenylosuccinate lyase: EI983_09550.
10) 1-(5'-Phosphoribosyl)-5-amino-4-imidazolecarboxamide <=> 1-(5'-Phosphoribosyl)-5-formamido-4-imidazolecarboxamide. 10-Formyltetrahydrofolate + 1-(5'-Phosphoribosyl)-5-amino-4-imidazolecarboxamide <=> Tetrahydrofolate + 1-(5'-Phosphoribosyl)-5-formamido-4-imidazolecarboxamide (R04560, EC 2.1.2.3). Catalysed by phosphoribosylaminoimidazolecarboxamide formyltransferase / IMP cyclohydrolase: purH (EI983_16530).
11) 1-(5'-Phosphoribosyl)-5-formamido-4-imidazolecarboxamide <=> IMP. IMP + H2O <=> 1-(5'-Phosphoribosyl)-5-formamido-4-imidazolecarboxamide (R01127, EC 3.5.4.10). Catalysed by phosphoribosylaminoimidazolecarboxamide formyltransferase / IMP cyclohydrolase: purH.

Reaction sequence 7:
1) L-Aspartate <=> 4-Phospho-L-aspartate. ATP + L-Aspartate <=> ADP + 4-Phospho-L-aspartate (R00480, EC 2.7.2.4). Catalysed by aspartate kinase: EI983_04135.
2) 4-Phospho-L-aspartate <=> L-Aspartate 4-semialdehyde. L-Aspartate 4-semialdehyde + Orthophosphate + NADP+ <=> 4-Phospho-L-aspartate + NADPH + H+ (R02291, EC 1.2.1.11). Catalysed by aspartate-semialdehyde dehydrogenase: EI983_02205.
3) L-Aspartate 4-semialdehyde <=> (2S,4S)-4-Hydroxy-2,3,4,5-tetrahydrodipicolinate. L-Aspartate 4-semialdehyde + Pyruvate <=> (2S,4S)-4-Hydroxy-2,3,4,5-tetrahydrodipicolinate + H2O (R10147, EC 4.3.3.7). Catalysed by 4-hydroxy-tetrahydrodipicolinate synthase: EI983_01920, EI983_15820.
4) (2S,4S)-4-Hydroxy-2,3,4,5-tetrahydrodipicolinate <=> 2,3,4,5-Tetrahydrodipicolinate. 2,3,4,5-Tetrahydrodipicolinate + NAD+ + H2O <=> (2S,4S)-4-Hydroxy-2,3,4,5-tetrahydrodipicolinate + NADH + H+ (R04198, EC 1.17.1.8). Catalysed by 4-hydroxy-tetrahydrodipicolinate reductase: EI983_16505. Alternatively: 2,3,4,5-Tetrahydrodipicolinate + NADP+ + H2O <=> (2S,4S)-4-Hydroxy-2,3,4,5-tetrahydrodipicolinate + NADPH + H+ (R04199, EC 1.17.1.8). Catalysed by 4-hydroxy-tetrahydrodipicolinate reductase: EI983_16505.
5) 2,3,4,5-Tetrahydrodipicolinate <=> N-Succinyl-2-L-amino-6-oxoheptanedioate. Succinyl-CoA + 2,3,4,5-Tetrahydrodipicolinate + H2O <=> CoA + N-Succinyl-2-L-amino-6-oxoheptanedioate (R04365, EC 2.3.1.117). Catalysed by 2,3,4,5-tetrahydropyridine-2,6-dicarboxylate N-succinyltransferase: dapD (EI983_17550).
6) N-Succinyl-2-L-amino-6-oxoheptanedioate <=> N-Succinyl-LL-2,6-diaminoheptanedioate. N-Succinyl-LL-2,6-diaminoheptanedioate + 2-Oxoglutarate <=> N-Succinyl-2-L-amino-6-oxoheptanedioate + L-Glutamate (R04475, EC 2.6.1.17). Catalysed by acetylornithine/N-succinyldiaminopimelate aminotransferase: EI983_01370.
7) N-Succinyl-LL-2,6-diaminoheptanedioate <=> LL-2,6-Diaminoheptanedioate. N-Succinyl-LL-2,6-diaminoheptanedioate + H2O <=> Succinate + LL-2,6-Diaminoheptanedioate (R02734, EC 3.5.1.18). Catalysed by succinyl-diaminopimelate desuccinylase: EI983_17355, EI983_17525.
8) LL-2,6-Diaminoheptanedioate <=> meso-2,6-Diaminoheptanedioate (R02735, EC 5.1.1.7). Catalysed by diaminopimelate epimerase: EI983_16950.
9) meso-2,6-Diaminoheptanedioate <=> L-Lysine. meso-2,6-Diaminoheptanedioate <=> L-Lysine + CO2 (R00451, EC 4.1.1.20). Catalysed by diaminopimelate decarboxylase: lysA (EI983_02715).

Reaction sequence 8:
1) Cob(II)yrinate a,c diamide <=> Adenosyl cobyrinate a,c diamide. 2 ATP + 2 Cob(II)yrinate a,c diamide + [Reduced NADPH---hemoprotein reductase] <=> 2 Triphosphate + 2 Adenosyl cobyrinate a,c diamide + [Oxidized NADPH---hemoprotein reductase] (R12184, EC 2.5.1.17). Catalysed by cob(I)alamin adenosyltransferase: EI983_13985; cob(I)alamin adenosyltransferase: cobO (EI983_14490).
2) Adenosyl cobyrinate a,c diamide <=> Adenosyl cobyrinate hexaamide. Adenosyl cobyrinate a,c diamide + 4 L-Glutamine + 4 ATP + 4 H2O <=> Adenosyl cobyrinate hexaamide + 4 L-Glutamate + 4 Orthophosphate + 4 ADP (R05225, EC 6.3.5.10). Catalysed by adenosylcobyric acid synthase: EI983_13330.
3) Adenosyl cobyrinate hexaamide <=> Adenosyl cobinamide. ATP + Adenosyl cobyrinate hexaamide + (R)-1-Aminopropan-2-ol <=> ADP + Orthophosphate + Adenosyl cobinamide (R07302, EC 6.3.1.10). Catalysed by adenosylcobinamide-phosphate synthase: EI983_14610.
4) Adenosyl cobinamide <=> Adenosyl cobinamide phosphate. Adenosyl cobinamide + ATP <=> Adenosyl cobinamide phosphate + ADP (R05221, EC 2.7.1.156). Catalysed by adenosylcobinamide kinase / adenosylcobinamide-phosphate guanylyltransferase: EI983_03215. Alternatively: Adenosyl cobinamide + GTP <=> Adenosyl cobinamide phosphate + GDP (R06558, EC 2.7.1.156). Catalysed by adenosylcobinamide kinase / adenosylcobinamide-phosphate guanylyltransferase: EI983_03215.
* Alternative to steps 3-4: Adenosyl cobyrinate hexaamide <=> Adenosyl cobinamide phosphate. Adenosyl cobyrinate hexaamide + D-1-Aminopropan-2-ol O-phosphate + ATP <=> Adenosyl cobinamide phosphate + ADP + Orthophosphate (R06529, EC 6.3.1.10). Catalysed by adenosylcobinamide-phosphate synthase: EI983_14610.

This pathway is Metabolic pathways - Roseovarius faecimaris.
KEGG pathway rom01100
Class: Pathway map
